A KEGG organism pathway
Organism: Rhodopseudomonas sp. P2A-2r (Prokaryotes > Bacteria > Alphaproteobacteria > Rhodopseudomonas)
Genes are placed on KEGG's reference pathway by orthology. The organism may not use every step.
Only part of this genome's gene assignments is listed here.

## Reactions
* D-Glucose 1-phosphate => UDP-glucose. UTP + D-Glucose 1-phosphate <=> Diphosphate + UDP-glucose (R00289, EC 2.7.7.9). Catalysed by UTP--glucose-1-phosphate uridylyltransferase: galU (ONR75_06485).
* D-Xylose => D-Xylonolactone. D-Xylose + NAD+ <=> D-Xylonolactone + NADH + H+ (R01429, EC 1.1.1.175). Catalysed by D-xylose 1-dehydrogenase: ONR75_21410.
* D-Xylonate <=> 2-Dehydro-3-deoxy-D-xylonate. D-Xylonate <=> 2-Dehydro-3-deoxy-D-xylonate + H2O (R02429, EC 4.2.1.82). Catalysed by xylonate dehydratase: ONR75_20915.
* 2-Dehydro-3-deoxy-D-gluconate <=> (4S)-4,6-Dihydroxy-2,5-dioxohexanoate. 2-Dehydro-3-deoxy-D-gluconate + NAD+ <=> (4S)-4,6-Dihydroxy-2,5-dioxohexanoate + NADH + H+ (R01542, EC 1.1.1.127). Catalysed by 2-dehydro-3-deoxy-D-gluconate 5-dehydrogenase: ONR75_16925, ONR75_16930.
* D-Ribulose 5-phosphate <=> D-Xylulose 5-phosphate (R01529, EC 5.1.3.1). Catalysed by ribulose-phosphate 3-epimerase: rpe (ONR75_12910).
* D-Ribulose 1-phosphate <=> Glycerone phosphate + Glycolaldehyde (R12696, EC 4.1.2.17). Catalysed by L-fuculose-phosphate aldolase: ONR75_28110.

Name of this pathway: Pentose and glucuronate interconversions - Rhodopseudomonas sp. P2A-2r
KEGG pathway rhor00040
Class: Metabolism > Carbohydrate metabolism
